Reactions with no subsystem in Rhodothermus marinus (strain ATCC 43812 / DSM 4252 / R-10) (part 4 of 5)
Subsystem of Path2Models BMID000000140351, a genome-scale metabolic model of Rhodothermus marinus (strain ATCC 43812 / DSM 4252 / R-10). It holds 711 reactions and 478 genes.

434. MNXR62270_i, EC 2.4.1.227
   H(+) + N-acetylglucosamine--N-acetylmuramyl-(pentapeptide) pyrophosphoryl-decaprenol + UDP ⇌ N-acetylmuramoyl-pentapeptide-diphospho-decaprenol + UDP-N-acetyl-alpha-D-glucosamine(2-)  (intracellular)
   Genes: MetaCyc_GJJ8_2751_MONOMER

435. MNXR62269_i, EC 2.7.8.-
   UDP-N-acetylmuramoyl-L-alanyl-D-glutamyl-6-carboxy-L-lysyl-D-alanyl-D-alanine + trans,octacis-decaprenyl phosphate ⇌ N-acetylmuramoyl-pentapeptide-diphospho-decaprenol + UMP(2-)  (intracellular)
   Genes: MetaCyc_GJJ8_2754_MONOMER

436. MNXR61617_i, EC 2.7.8.6
   UMP(2-) + α-D-galactosyl-diphosphoundecaprenol ⇌ ditrans,octacis-undecaprenyl phosphate + UDP-alpha-D-galactose  (intracellular)
   Genes: MetaCyc_GJJ8_915_MONOMER or MetaCyc_GJJ8_1151_MONOMER

437. MNXR37391_i, EC 2.7.8.13
   ditrans,octacis-undecaprenyl phosphate + UDP-N-acetylmuramoyl-L-alanyl-γ-D-glutamyl-L-lysyl-D-alanine ⇌ N-acetylmuramoyl-L-alanyl-γ-D-glutamyl-L-lysyl- D-alanyl-diphosphoundecaprenol + UMP(2-)  (intracellular)
   Genes: MetaCyc_GJJ8_2754_MONOMER

438. MNXR62354_i, EC 2.4.1.227
   H(+) + N-acetylmuramoyl-L-alanyl-D-glutamyl-L-lysyl-D-alanine-diphosphoundecaprenyl-N-acetylglucosamine + UDP ⇌ N-acetylmuramoyl-L-alanyl-γ-D-glutamyl-L-lysyl- D-alanyl-diphosphoundecaprenol + UDP-N-acetyl-alpha-D-glucosamine(2-)  (intracellular)
   Genes: MetaCyc_GJJ8_2751_MONOMER

439. MNXR36198_i, EC 2.7.8.13
   UDP-N-acetylmuramoyl-L-alanyl-gamma-D-glutamyl-L-lysyl-D-alanyl-D-alanine(3-) + ditrans,octacis-undecaprenyl phosphate ⇌ undecaprenyldiphosphonato-N-acetylmuramoyl-L-alanyl-D-gamma-glutamyl-L-lysyl-D-alanyl-D-alanine + UMP(2-)  (intracellular)
   Genes: MetaCyc_GJJ8_2754_MONOMER

440. RXN-14025
   UMP(2-) + H2O ⇌ uridine + phosphate  (intracellular)
   Genes: MetaCyc_GJJ8_1267_MONOMER

441. MNXR21181_i
   4 H2O + 2 a peptidoglycan dimer (mycobacteria) ⇌ H(+) + a peptidoglycan with L,D cross-links (mycobacteria) + 4 D-alanine zwitterion + ω, mono-trans,octa-cis-decaprenyl diphosphate  (intracellular)

442. MNXR62278_i, EC 3.4.16.4
   H(+) + a peptidoglycan with D,D cross-link (S. aureus) + 4 D-alanine zwitterion + Undecaprenyl diphosphate ⇌ 2 a peptidoglycan dimer (S. aureus) + 3 H2O  (intracellular)
   Genes: MetaCyc_GJJ8_1911_MONOMER or MetaCyc_GJJ8_2263_MONOMER

443. MNXR62347_i, EC 2.4.1.129
   H(+) + a peptidoglycan dimer (S. aureus) + Undecaprenyl diphosphate ⇌ 2 undecaprenyldiphospho-N-acetyl-(N-acetylglucosaminyl)muramoyl-L-alanyl-D-isoglutaminyl-(glycyl)5-L-lysyl-D-alanyl-D-alanine  (intracellular)
   Genes: MetaCyc_GJJ8_284_MONOMER or MetaCyc_GJJ8_646_MONOMER or MetaCyc_GJJ8_2756_MONOMER

444. MNXR19851_i, EC 3.4.16.4
   D-alanine zwitterion + a N-acetylglucosamine--N-acetylmuramyl-(tetrapeptide) pyrophosphoryl-undecaprenol ⇌ a lipid II + H2O  (intracellular)
   Genes: MetaCyc_GJJ8_1911_MONOMER or MetaCyc_GJJ8_2263_MONOMER

445. MNXR62358_i, EC 3.4.16.4
   H(+) + a peptidoglycan with D,D cross-link (E. faecium) + 4 D-alanine zwitterion + Undecaprenyl diphosphate ⇌ 2 a peptidoglycan dimer (E. faeciums) + 3 H2O  (intracellular)
   Genes: MetaCyc_GJJ8_1911_MONOMER or MetaCyc_GJJ8_2263_MONOMER

446. MNXR62357_i, EC 2.4.1.129
   H(+) + a peptidoglycan dimer (E. faeciums) + Undecaprenyl diphosphate ⇌ 2 N-acetylmuramoyl-L-alanyl-D-isoglutaminyl-N-(β-D-asparaginyl)-L-lysyl-D-alanyl-D-alanine-diphosphoundecaprenyl-N-acetylglucosamine  (intracellular)
   Genes: MetaCyc_GJJ8_284_MONOMER or MetaCyc_GJJ8_646_MONOMER or MetaCyc_GJJ8_2756_MONOMER

447. MNXR62348_i, EC 3.4.16.4
   a peptidoglycan dimer (meso-diaminopimelate containing) + 2 H2O ⇌ a peptidoglycan with D,D cross-links (meso-diaminopimelate containing) + 2 D-alanine zwitterion + Undecaprenyl diphosphate  (intracellular)
   Genes: MetaCyc_GJJ8_1911_MONOMER or MetaCyc_GJJ8_2263_MONOMER

448. MNXR19855_i, EC 3.4.17.13
   D-alanine zwitterion + N-Acetyl-D-glucosaminyl-N-acetylmuramoyl-L-Ala-D-glutamyl-6-carboxy-L-lysine ⇌ N-Acetyl-D-glucosaminyl-N-acetylmuramoyl-L-Ala-D-glutamyl-6-carboxy-L-lysyl-D-alanine + H2O  (intracellular)
   Genes: MetaCyc_GJJ8_1906_MONOMER

449. MNXR26737_i, EC 3.4.17.13
   H2O + L-alanyl-gamma-D-glutamyl-meso-diaminopimelate-D-alanine ⇌ L-alanyl-gamma-D-glutamyl-meso-diaminopimelate + D-alanine zwitterion  (intracellular)
   Genes: MetaCyc_GJJ8_1906_MONOMER

450. MNXR61525_i, EC 2.4.1.129
   undecaprenyldiphosphonato-N-acetyl-(N-acetylglucosaminyl)muramoyl-L-alanyl-gamma-D-glutamyl-L-lysyl-D-alanyl-D-alanine + peptidoglycan ⇌ peptidoglycan + Undecaprenyl diphosphate  (intracellular)
   Genes: MetaCyc_GJJ8_284_MONOMER or MetaCyc_GJJ8_646_MONOMER or MetaCyc_GJJ8_2756_MONOMER

451. MNXR61699_i, EC 3.2.1.17
   H2O + peptidoglycan ⇌ N-acetyl-D-glucosamine + a peptidoglycan with cleaved N-acetyl-glucosamine  (intracellular)
   Genes: MetaCyc_GJJ8_1654_MONOMER

452. MNXR62645_i, EC 3.2.1.52
   H2O + beta-D-GlcpNAc-(1->4)-beta-D-GlcpNAc-(1->4)-beta-D-GlcpNAc ⇌ N-acetyl-D-glucosamine + N,N'-diacetylchitobiose  (intracellular)
   Genes: MetaCyc_GJJ8_2849_MONOMER

453. MNXR61806_i, EC 3.4.24.32, 3.5.1.28
   H2O + peptidoglycan ⇌ N-acetylmuramate + a peptide  (intracellular)
   Genes: MetaCyc_GJJ8_2868_MONOMER or MetaCyc_GJJ8_830_MONOMER

454. MNXR61739_i, EC 3.4.11.1, 3.4.11.14, 3.4.11.16, 3.4.11.9, 3.4.16.5, 3.4.17.1, 3.4.17.18, 3.4.17.19
   H2O + a peptide ⇌ an L-amino acid + a peptide  (intracellular)
   Genes: MetaCyc_GJJ8_1743_MONOMER or MetaCyc_GJJ8_1424_MONOMER

455. MNXR61958_i, EC 2.3.2.2
   5-L-glutamyl amino acid + a peptide ⇌ a (5-L-glutamyl)-L-peptide + an L-amino acid  (intracellular)
   Genes: MetaCyc_GJJ8_2150_MONOMER or MetaCyc_GJJ8_2593_MONOMER

456. MNXR61750_i, EC 3.4.13.19
   dipeptide ⇌ 2 an L-amino acid  (intracellular)
   Genes: MetaCyc_GJJ8_344_MONOMER or MetaCyc_GJJ8_845_MONOMER

457. MNXR61742_i, EC 3.4.11.15, 3.4.11.20, 3.4.11.21, 3.4.11.3, 3.4.11.6, 3.4.18.1, 3.4.21.-, 3.4.21.1, 3.4.21.10, 3.4.21.100, 3.4.21.102, 3.4.21.103, 3.4.21.106, 3.4.21.107, 3.4.21.108, 3.4.21.109, 3.4.21.112, 3.4.21.117, 3.4.21.118, 3.4.21.12, 3.4.21.19, 3.4.21.2, 3.4.21.20, 3.4.21.25, 3.4.21.26, 3.4.21.3, 3.4.21.34, 3.4.21.35, 3.4.21.36, 3.4.21.37, 3.4.21.39, 3.4.21.4, 3.4.21.48, 3.4.21.49, 3.4.21.50, 3.4.21.53, 3.4.21.57, 3.4.21.59, 3.4.21.61, 3.4.21.62, 3.4.21.63, 3.4.21.64, 3.4.21.65, 3.4.21.66, 3.4.21.67, 3.4.21.70, 3.4.21.71, 3.4.21.76, 3.4.21.78, 3.4.21.79, 3.4.21.80, 3.4.21.81, 3.4.21.82, 3.4.21.90, 3.4.21.91, 3.4.21.92, 3.4.21.93, 3.4.21.94, 3.4.21.96, 3.4.21.97, 3.4.21.99, 3.4.22.1, 3.4.22.10, 3.4.22.15, 3.4.22.16, 3.4.22.2, 3.4.22.25, 3.4.22.27, 3.4.22.3, 3.4.22.30, 3.4.22.31, 3.4.22.32, 3.4.22.33, 3.4.22.34, 3.4.22.35, 3.4.22.37, 3.4.22.38, 3.4.22.39, 3.4.22.41, 3.4.22.42, 3.4.22.43, 3.4.22.44, 3.4.22.46, 3.4.22.47, 3.4.22.48, 3.4.22.50, 3.4.22.51, 3.4.22.52, 3.4.22.6, 3.4.22.67, 3.4.22.7, 3.4.22.8, 3.4.23.1, 3.4.23.12, 3.4.23.16, 3.4.23.18, 3.4.23.19, 3.4.23.2, 3.4.23.20, 3.4.23.21, 3.4.23.22, 3.4.23.23, 3.4.23.24, 3.4.23.25, 3.4.23.26, 3.4.23.28, 3.4.23.29, 3.4.23.3, 3.4.23.30, 3.4.23.31, 3.4.23.32, 3.4.23.34, 3.4.23.40, 3.4.23.41, 3.4.23.42, 3.4.23.44, 3.4.23.47, 3.4.23.49, 3.4.23.5, 3.4.24.1, 3.4.24.11, 3.4.24.12, 3.4.24.15, 3.4.24.17, 3.4.24.18, 3.4.24.20, 3.4.24.21, 3.4.24.22, 3.4.24.23, 3.4.24.24, 3.4.24.25, 3.4.24.26, 3.4.24.27, 3.4.24.28, 3.4.24.29, 3.4.24.30, 3.4.24.31, 3.4.24.33, 3.4.24.34, 3.4.24.35, 3.4.24.36, 3.4.24.37, 3.4.24.38, 3.4.24.39, 3.4.24.40, 3.4.24.41, 3.4.24.42, 3.4.24.43, 3.4.24.44, 3.4.24.45, 3.4.24.46, 3.4.24.47, 3.4.24.48, 3.4.24.49, 3.4.24.50, 3.4.24.51, 3.4.24.52, 3.4.24.53, 3.4.24.54, 3.4.24.6, 3.4.24.60, 3.4.24.61, 3.4.24.62, 3.4.24.63, 3.4.24.65, 3.4.24.66, 3.4.24.67, 3.4.24.69, 3.4.24.72, 3.4.24.73, 3.4.24.74, 3.4.24.78, 3.4.24.81, 3.4.24.83, 3.4.24.85, 3.4.25.1, 5.3.4.1
   protein polypeptide chain ⇌ a peptide  (intracellular)
   Genes: MetaCyc_GJJ8_1731_MONOMER or MetaCyc_GJJ8_2453_MONOMER or MetaCyc_GJJ8_765_MONOMER or MetaCyc_GJJ8_1885_MONOMER or MetaCyc_GJJ8_129_MONOMER or MetaCyc_GJJ8_1755_MONOMER or MetaCyc_GJJ8_1856_MONOMER

458. MNXR61809_i, EC 3.4.24.57
   H2O + a O-sialoglycoprotein ⇌ a peptide  (intracellular)
   Genes: MetaCyc_GJJ8_2312_MONOMER

459. MNXR61786_i, EC 3.4.21.89
   H2O + a peptide with a leader sequence ⇌ a leader sequence + a peptide  (intracellular)
   Genes: MetaCyc_GJJ8_2080_MONOMER or MetaCyc_GJJ8_2081_MONOMER

460. MNXR61765_i, EC 3.4.17.21
   H2O + a peptide ⇌ a peptide + L-glutamate  (intracellular)
   Genes: MetaCyc_GJJ8_2133_MONOMER

461. MNXR61744_i, EC 3.4.11.18
   H2O + a protein with N-terminal methionine ⇌ L-methionine zwitterion + a peptide  (intracellular)
   Genes: MetaCyc_GJJ8_881_MONOMER

462. MNXR2930_i, EC 2.1.1.10
   H(+) + 2 L-methionine zwitterion ⇌ S-methyl-L-methionine zwitterion + homocysteine zwitterion  (intracellular)
   Genes: MetaCyc_GJJ8_441_MONOMER

463. L-methionine:thioredoxin-disulfide S-oxidoreductase [L-methionine (R)-S-oxide-forming], EC 1.8.4.14
   thioredoxin + L-methionine (R)-S-oxide zwitterion ⇌ thioredoxin disulfide + H2O + L-methionine zwitterion  (intracellular)
   Genes: MetaCyc_GJJ8_1458_MONOMER

464. MNXR63596_i, EC 1.8.4.11
   thioredoxin + a protein-L-methionine-(S)-S-oxide ⇌ thioredoxin disulfide + H2O + L-methionine zwitterion  (intracellular)
   Genes: MetaCyc_GJJ8_2786_MONOMER

465. MNXR61474_i, EC 1.8.4.12
   thioredoxin + a protein-L-methionine-(R)-S-oxide ⇌ thioredoxin disulfide + H2O + L-methionine zwitterion  (intracellular)
   Genes: MetaCyc_GJJ8_1458_MONOMER or MetaCyc_GJJ8_2786_MONOMER

466. MNXR64198_i
   thioredoxin ⇌ thioredoxin disulfide + 2 e(-)  (intracellular)

467. 2'-Deoxyribonucleoside diphosphate:oxidized-thioredoxin 2'-oxidoreductase, EC 1.17.4.1
   thioredoxin + ribonucleoside diphosphate ⇌ thioredoxin disulfide + H2O + 2'-deoxyribonucleoside diphosphate  (intracellular)
   Genes: MetaCyc_GJJ8_355_MONOMER or MetaCyc_GJJ8_444_MONOMER or MetaCyc_GJJ8_445_MONOMER or MetaCyc_GJJ8_2587_MONOMER

468. MNXR61752_i, EC 3.4.14.1
   dipeptide ⇌ a peptide  (intracellular)
   Genes: MetaCyc_GJJ8_734_MONOMER

469. MNXR62355_i, EC 2.4.1.129
   H(+) + a peptidoglycan dimer (tetrapeptide) + Undecaprenyl diphosphate ⇌ 2 N-acetylmuramoyl-L-alanyl-D-isoglutaminyl-N-(β-D-asparaginyl)-L-lysyl-D-alanine-diphosphoundecaprenyl-N-acetylglucosamine  (intracellular)
   Genes: MetaCyc_GJJ8_284_MONOMER or MetaCyc_GJJ8_646_MONOMER or MetaCyc_GJJ8_2756_MONOMER

470. MNXR63920_i, EC 2.4.1.129
   H(+) + a peptidoglycan dimer (meso-diaminopimelate containing) + Undecaprenyl diphosphate ⇌ 2 N-acetylmuramoyl-L-alanyl-D-glutamyl-meso-2,6-diaminopimelyl-D-alanyl-D-alanine-diphosphoundecaprenyl-N-acetylglucosamine  (intracellular)
   Genes: MetaCyc_GJJ8_1142_MONOMER or MetaCyc_GJJ8_284_MONOMER or MetaCyc_GJJ8_646_MONOMER or MetaCyc_GJJ8_2756_MONOMER

471. MNXR22215_i
   2 Fe(2+) + 2 dioxygen ⇌ 2 Fe(3+) + 2 superoxide  (intracellular)

472. MNXR62621_i
   H(+) + Fe(2+) + hydrogen peroxide ⇌ Fe(3+) + H2O + hydroxyl  (intracellular)

473. MNXR62372_i
   H(+) + 8-oxo-dGTP ⇌ dGTP(3-) + hydroxyl  (intracellular)

474. MNXR62371_i
   H(+) + 8-oxo-GTP ⇌ GTP + hydroxyl  (intracellular)

475. MNXR63351_i
   2 H(+) + H2O + dioxygen + 4-Imidazolone-5-propanoate ⇌ NH4(+) + formate + 4-oxoglutaramate  (intracellular)

476. GTP 7,8-8,9-dihydrolase, EC 3.5.4.16
   H2O + GTP ⇌ H(+) + formate + 7,8-dihydroneopterin 3'-triphosphate(4-)  (intracellular)
   Genes: MetaCyc_GJJ8_203_MONOMER

477. MNXR22864_i
   H2O + formyl-isoglutamine ⇌ formate + L-isoglutamine  (intracellular)

478. glycinamide ribonucleotide transformylase, EC 2.1.2.-
   H(+) + N(2)-formyl-N(1)-(5-phospho-D-ribosyl)glycinamide(2-) + ADP + phosphate ⇌ ATP + formate + N(1)-(5-phospho-D-ribosyl)glycinamide(1-)  (intracellular)
   Genes: MetaCyc_GJJ8_1907_MONOMER

479. Formyl-L-methionyl peptide amidohydrolase, EC 3.5.1.88
   H2O + formyl-L-methionyl peptide ⇌ H(+) + formate + methionyl peptide  (intracellular)
   Genes: MetaCyc_GJJ8_892_MONOMER

480. MNXR24226_i
   H(+) + NH4(+) ⇌ NH4(+)  (intracellular)

481. RCH2NH2:oxygen oxidoreductase(deaminating)(flavin-containing), EC 1.4.3.10, 1.4.3.12, 1.4.3.21, 1.4.3.22, 1.4.3.4, 1.4.3.5, 1.4.3.8
   H2O + dioxygen + an alkylamine ⇌ H(+) + NH4(+) + hydrogen peroxide + aldehyde  (intracellular)
   Genes: MetaCyc_GJJ8_1638_MONOMER or MetaCyc_GJJ8_2669_MONOMER

482. MNXR37387_i, EC 1.1.2.8
   a primary alcohol + 2 an oxidized cytochrome c550 ⇌ aldehyde + 2 a reduced cytochrome c550  (intracellular)
   Genes: MetaCyc_GJJ8_711_MONOMER

483. alcohol:azurin oxidoreductase, EC 1.1.9.1
   a primary alcohol + an oxidized azurin ⇌ aldehyde + a reduced azurin  (intracellular)
   Genes: MetaCyc_GJJ8_711_MONOMER

484. MNXR37386_i, EC 1.1.2.7
   2 an oxidized cytochrome cL + a primary alcohol ⇌ 2 a reduced cytochrome cL + aldehyde  (intracellular)
   Genes: MetaCyc_GJJ8_711_MONOMER

485. primary_alcohol:NADP+ oxidoreductase, EC 1.1.1.2, 1.1.1.71
   H(+) + aldehyde + NADPH ⇌ NADP(+) + a primary alcohol  (intracellular)
   Genes: MetaCyc_GJJ8_126_MONOMER or MetaCyc_GJJ8_711_MONOMER

486. MNXR61891_i, EC 3.2.1.31
   acceptor beta-D-glucuronoside + H2O ⇌ a primary alcohol + D-glucuronate  (intracellular)
   Genes: MetaCyc_GJJ8_1212_MONOMER

487. MNXR61688_i, EC 3.2.1.139
   H2O + alpha-D-glucosiduronic acid ⇌ H(+) + a primary alcohol + D-glucuronate  (intracellular)
   Genes: MetaCyc_GJJ8_1100_MONOMER

488. MNXR61965_i, EC 5.3.1.12
   keto-D-fructuronate ⇌ D-glucuronate  (intracellular)
   Genes: MetaCyc_GJJ8_2349_MONOMER

489. RXN-14050
   1-pyrroline-3-hydroxy-5-carboxylate + NADP(+) + 2 H2O ⇌ NADPH + H(+) + 4-hydroxy-L-glutamate: C5H8NO5  (intracellular)
   Genes: MetaCyc_GJJ8_1258_MONOMER

490. hexadecanal:NADP+ delta2-oxidoreductase, EC 1.3.1.27
   H(+) + trans-hexadec-2-enal + NADPH ⇌ NADP(+) + hexadecanal  (intracellular)
   Genes: MetaCyc_GJJ8_2734_MONOMER

491. n-alkanal:NADP+ 2-oxidoreductase, EC 1.3.1.74
   H(+) + a 2-alkenal + NADPH ⇌ an n-alkanal + NADP(+)  (intracellular)
   Genes: MetaCyc_GJJ8_2734_MONOMER

492. nitric oxide, NADPH2:oxygen oxidoreductase, EC 1.14.12.17
   H(+) + 2 nitrate + NADP(+) ⇌ 2 nitric oxide + 2 dioxygen + NADPH  (intracellular)
   Genes: MetaCyc_GJJ8_2828_MONOMER

493. R09996
   dioxygen + dinitrogen ⇌ 2 nitric oxide  (intracellular)

494. MNXR26753_i, EC 1.10.3.9
   2 plastoquinol-9 + dioxygen ⇌ 2 plastoquinone-9 + 2 H2O + 4 hnu  (intracellular)
   Genes: MetaCyc_GJJ8_1273_MONOMER or MetaCyc_GJJ8_2195_MONOMER

495. MNXR22015_i, EC 1.3.5.5
   plastoquinol-9 + 9,9',15-tri-cis-zeta-carotene ⇌ plastoquinone-9 + 15,9'-di-cis-phytofluene  (intracellular)
   Genes: MetaCyc_GJJ8_1631_MONOMER

496. MNXR22014_i, EC 1.3.5.5
   plastoquinol-9 + 15,9'-di-cis-phytofluene ⇌ plastoquinone-9 + 15-cis-phytoene  (intracellular)
   Genes: MetaCyc_GJJ8_1631_MONOMER

497. MNXR21412_i, EC 1.3.5.5
   2 plastoquinol-9 + 9,9',15-tri-cis-zeta-carotene ⇌ 2 plastoquinone-9 + 15-cis-phytoene  (intracellular)
   Genes: MetaCyc_GJJ8_1631_MONOMER

498. MNXR62581_i, EC 1.6.5.2
   H(+) + plastoquinone-9 + NADPH ⇌ plastoquinol-9 + NADP(+)  (intracellular)
   Genes: MetaCyc_GJJ8_931_MONOMER

499. MNXR24381_i, EC 1.3.1.-
   a (1'-hydroxy-3',5'-dioxo-2'-(3''-oxobutanoyl)cyclohexyl)-3,5-dioxohexanethioate-[PKS-acp] + NADPH ⇌ a (1',5'-dihydroxy-3'-oxo-2'-(3''-oxobutanoyl)cyclohexyl)-3,5-dioxohexanethioate-[PKS-acp] + NADP(+)  (intracellular)
   Genes: MetaCyc_GJJ8_172_MONOMER or MetaCyc_GJJ8_209_MONOMER

500. MNXR24265_i, EC 1.6.5.-
   3 H(+) + methyl-1,4-benzoquinone + NADPH ⇌ methyl-1,4-benzoquinol + NADP(+)  (intracellular)
   Genes: MetaCyc_GJJ8_931_MONOMER

501. NADPH:quinone oxidoreductase, EC 1.6.5.10, 1.6.5.2
   H(+) + a quinone + NADPH ⇌ a quinol + NADP(+)  (intracellular)
   Genes: MetaCyc_GJJ8_931_MONOMER

502. RXN-14023
   glycolaldehyde + H(+) + NADPH ⇌ ethylene glycol + NADP(+)  (intracellular)
   Genes: MetaCyc_GJJ8_509_MONOMER or MetaCyc_GJJ8_839_MONOMER or MetaCyc_GJJ8_1333_MONOMER or MetaCyc_GJJ8_2046_MONOMER

503. MNXR62516_i, EC 1.2.1.-
   H(+) + H(+) + apo-4'-lycopenoate + NADPH ⇌ apo-4'-lycopenal + H2O + NADP(+)  (intracellular)
   Genes: MetaCyc_GJJ8_509_MONOMER or MetaCyc_GJJ8_839_MONOMER or MetaCyc_GJJ8_1333_MONOMER or MetaCyc_GJJ8_2046_MONOMER

504. MNXR63284_i, EC 1.1.1.36
   H(+) + NADPH + acetoacetyl-CoA ⇌ (R)-3-hydroxybutanoyl-CoA(4-) + NADP(+)  (intracellular)
   Genes: MetaCyc_GJJ8_2853_MONOMER

505. MNXR62927_i, EC 2.5.1.32
   2 trans,trans,cis-Geranylgeranyl diphosphate ⇌ 2 diphosphate(3-) + 15-cis-phytoene  (intracellular)
   Genes: MetaCyc_GJJ8_1296_MONOMER or MetaCyc_GJJ8_1634_MONOMER

506. geranylgeranyl-diphosphate:geranylgeranyl-diphosphate geranylgeranyltransferase, EC 2.5.1.-, 2.5.1.99
   2 Geranylgeranyl diphosphate ⇌ 2 diphosphate(3-) + all-trans-phytoene  (intracellular)
   Genes: MetaCyc_GJJ8_1296_MONOMER or MetaCyc_GJJ8_1634_MONOMER

507. MNXR36946_i, EC 3.6.1.19
   H2O + ribonucleoside triphosphate ⇌ H(+) + diphosphate(3-) + a nucleoside monophosphate  (intracellular)
   Genes: MetaCyc_GJJ8_2414_MONOMER

508. MNXR61655_i, EC 3.1.26.4
   H2O + a RNA-DNA hybrid ⇌ DNA + a nucleoside monophosphate  (intracellular)
   Genes: MetaCyc_GJJ8_2025_MONOMER or MetaCyc_GJJ8_2532_MONOMER

509. MNXR61670_i, EC 3.1.4.1
   H2O + oligonucleotide ⇌ a nucleoside monophosphate + oligonucleotide  (intracellular)
   Genes: MetaCyc_GJJ8_414_MONOMER

510. MNXR37948_i, EC 3.1.11.-
   DNA ⇌ a nucleoside monophosphate  (intracellular)
   Genes: MetaCyc_GJJ8_1444_MONOMER

511. MNXR61637_i, EC 3.1.11.6
   H2O + single-stranded DNA ⇌ a single-stranded oligodeoxyribonucleotide + a nucleoside monophosphate  (intracellular)
   Genes: MetaCyc_GJJ8_2075_MONOMER or MetaCyc_GJJ8_1387_MONOMER

512. MNXR38001_i, EC 3.1.13.5
   a tRNA precursor with a 5' extension and a short 3' extension ⇌ a tRNA precursor with a 5' extension + a nucleoside monophosphate  (intracellular)

513. MNXR24308_i, EC 3.1.26.5
   a tRNA precursor with a 5' extension ⇌ a single-stranded RNA + an uncharged tRNA  (intracellular)
   Genes: MetaCyc_GJJ8_431_MONOMER

514. MNXR19661_i, EC 3.1.26.12
   RNase E degradation substrate mRNA ⇌ a single-stranded RNA  (intracellular)
   Genes: MetaCyc_GJJ8_431_MONOMER

515. MNXR24321_i, EC 3.1.26.12
   RNase E mRNA processing substrate ⇌ RNase E processing product mRNA + a single-stranded RNA  (intracellular)
   Genes: MetaCyc_GJJ8_431_MONOMER

516. MNXR24322_i, EC 3.1.26.12
   5S rRNA + 2 a single-stranded RNA ⇌ 9S rRNA  (intracellular)
   Genes: MetaCyc_GJJ8_431_MONOMER

517. MNXR24323_i, EC 3.1.26.12
   RNase G degradation substrate mRNA ⇌ 2 a single-stranded RNA  (intracellular)
   Genes: MetaCyc_GJJ8_431_MONOMER

518. MNXR19665_i, EC 3.1.26.5
   a tRNA precursor with a 5' extension and a short 3' extension ⇌ a single-stranded RNA + a tRNA precursor with a short 3' extension  (intracellular)
   Genes: MetaCyc_GJJ8_431_MONOMER or MetaCyc_GJJ8_2812_MONOMER

519. MNXR19663_i, EC 3.1.26.3
   RNase III mRNA processing substrate ⇌ RNase III processing product mRNA + 2 a single-stranded RNA  (intracellular)
   Genes: MetaCyc_GJJ8_431_MONOMER or MetaCyc_GJJ8_2711_MONOMER

520. MNXR38002_i, EC 3.1.13.5
   a tRNA precursor with a short 3' extension ⇌ an uncharged tRNA + a nucleoside monophosphate  (intracellular)

521. MNXR38000_i, EC 2.7.7.56
   ribonucleoside diphosphate + an uncharged tRNA ⇌ a tRNA precursor with a short 3' extension + phosphate  (intracellular)

522. 5'-ribonucleotide phosphohydrolase, EC 3.1.3.31, 3.1.3.5
   H2O + a nucleoside monophosphate ⇌ ribonucleoside + phosphate  (intracellular)
   Genes: MetaCyc_GJJ8_1267_MONOMER or MetaCyc_GJJ8_1993_MONOMER

523. MNXR37944_i, EC 3.1.13.1
   a tRNA precursor with a 5' extension and a long 3' trailer ⇌ a tRNA precursor with a 5' extension + a nucleoside monophosphate  (intracellular)
   Genes: MetaCyc_GJJ8_1227_MONOMER or MetaCyc_GJJ8_2560_MONOMER

524. MNXR37999_i, EC 2.7.7.56
   ribonucleoside diphosphate + a tRNA precursor with a 5' extension ⇌ a tRNA precursor with a 5' extension and a short 3' extension + phosphate  (intracellular)

525. MNXR24313_i, EC 3.1.26.12
   a polycistronic tRNA precursor ⇌ a tRNA precursor with a 5' extension and a short 3' extension + a polycistronic tRNA precursor  (intracellular)
   Genes: MetaCyc_GJJ8_431_MONOMER

526. MNXR37998_i, EC 3.1.13.1
   a tRNA precursor with a 5' extension and a long 3' trailer ⇌ a tRNA precursor with a 5' extension and a short 3' extension + a nucleoside monophosphate  (intracellular)
   Genes: MetaCyc_GJJ8_431_MONOMER or MetaCyc_GJJ8_1227_MONOMER or MetaCyc_GJJ8_2560_MONOMER

527. MNXR38004_i, EC 3.1.13.1
   a nucleoside monophosphate ⇌ mutated tRNA  (intracellular)
   Genes: MetaCyc_GJJ8_1227_MONOMER or MetaCyc_GJJ8_2560_MONOMER

528. MNXR36848_i, EC 3.1.13.1
   a nucleoside monophosphate ⇌ RNase II degradation substrate mRNA  (intracellular)
   Genes: MetaCyc_GJJ8_431_MONOMER or MetaCyc_GJJ8_1227_MONOMER or MetaCyc_GJJ8_2560_MONOMER

529. MNXR24306_i, EC 3.1.26.12
   a polycistronic tRNA precursor ⇌ a polycistronic tRNA precursor + a tRNA precursor with a 5' extension and a long 3' trailer  (intracellular)
   Genes: MetaCyc_GJJ8_431_MONOMER

530. MNXR61647_i, EC 3.1.21.7
   H2O + DNA ⇌ a 5'-phospho terminated DNA + a 3'-hydroxy terminated DNA  (intracellular)
   Genes: MetaCyc_GJJ8_640_MONOMER

531. Deoxynucleoside triphosphate:DNA deoxynucleotidyltransferase, EC 2.7.7.31, 2.7.7.49, 2.7.7.7
   2'-deoxyribonucleoside triphosphate + DNA ⇌ diphosphate(3-) + DNA  (intracellular)
   Genes: MetaCyc_GJJ8_1442_MONOMER or MetaCyc_GJJ8_1444_MONOMER or MetaCyc_GJJ8_2679_MONOMER or MetaCyc_GJJ8_2_MONOMER or MetaCyc_GJJ8_1270_MONOMER or MetaCyc_GJJ8_1380_MONOMER or MetaCyc_GJJ8_1537_MONOMER or MetaCyc_GJJ8_1952_MONOMER or MetaCyc_GJJ8_2299_MONOMER or MetaCyc_GJJ8_2657_MONOMER

532. MNXR61646_i, EC 3.1.21.4, 3.1.21.5
   H2O + DNA ⇌ a double stranded DNA with 5'-terminal phosphate  (intracellular)
   Genes: MetaCyc_GJJ8_2941_MONOMER

533. diphosphate phosphohydrolase, EC 3.6.1.1
   H(+) + 2 phosphate ⇌ diphosphate(3-) + H2O  (intracellular)
   Genes: MetaCyc_GJJ8_2459_MONOMER

534. MNXR21418_i, EC 2.7.7.80
   a carboxy-adenylated small subunit of molybdopterin synthase + diphosphate(3-) ⇌ a small subunit of molybdopterin synthase + ATP  (intracellular)

535. MNXR63502_i, EC 2.7.7.75
   H(+) + ATP + molybdopterin(3-) ⇌ diphosphate(3-) + adenylyl-molybdopterin  (intracellular)

536. adenylyl-molybdopterin:molybdate molybdate transferase (AMP-forming), EC 2.10.1.1
   H(+) + molybdic acid + adenylyl-molybdopterin ⇌ 3 H(+) + AMP + H2O + MoO2-molybdopterin cofactor  (intracellular)
   Genes: MetaCyc_GJJ8_38_MONOMER

537. MNXR20777_i, EC 6.5.1.4
   diphosphate(3-) + Cyclic-Phosphate-Terminated-RNAs + AMP ⇌ 3-Prime-Phosphate-Terminated-RNAs + ATP  (intracellular)
   Genes: MetaCyc_GJJ8_249_MONOMER

538. MNXR63945_i, EC 3.1.7.2
   H(+) + diphosphate(3-) + GTP ⇌ H(+) + guanosine 3'-diphosphate 5'-triphosphate + H2O  (intracellular)
   Genes: MetaCyc_GJJ8_889_MONOMER

539. MNXR20176_i, EC 6.3.4.15
   a biotinylated [BCCP monomer] + diphosphate(3-) + AMP ⇌ a [biotin-carboxyl-carrier protein monomer] + ATP + biotin  (intracellular)
   Genes: MetaCyc_GJJ8_113_MONOMER

540. MNXR63935_i, EC 2.5.1.75
   Dimethylallyl diphosphate + polynucleotide ⇌ diphosphate(3-) + a tRNA containing N6-dimethylallyladenosine  (intracellular)
   Genes: MetaCyc_GJJ8_1355_MONOMER

541. MNXR14612_i, EC 2.7.7.48, 2.7.7.6
   diphosphate(3-) + RNA ⇌ RNA + ribonucleoside triphosphate  (intracellular)
   Genes: MetaCyc_GJJ8_887_MONOMER or MetaCyc_GJJ8_1134_MONOMER or MetaCyc_GJJ8_1135_MONOMER

542. MNXR61660_i, EC 3.1.27.1, 3.1.27.5
   RNA + H2O ⇌ a 3' phosphooligonucleotide + nucleoside 3'-phosphate  (intracellular)
   Genes: MetaCyc_GJJ8_431_MONOMER

543. MNXR17217_i, EC 2.7.7.56, 2.7.7.8
   RNA + ribonucleoside diphosphate ⇌ RNA + phosphate  (intracellular)
   Genes: MetaCyc_GJJ8_1345_MONOMER

544. ATP:nucleoside-diphosphate phosphotransferase, EC 2.7.4.6
   H(+) + ATP + ribonucleoside diphosphate ⇌ ribonucleoside triphosphate + ADP  (intracellular)
   Genes: MetaCyc_GJJ8_2260_MONOMER

545. MNXR63196_i, EC 6.3.4.19
   2 H(+) + diphosphate(3-) + AMP + a [tRNAIle2]-2-lysidine34 ⇌ a [tRNAIle2]-cytidine34 + ATP + L-lysinium(1+)  (intracellular)
   Genes: MetaCyc_GJJ8_984_MONOMER

546. MNXR24304_i, EC 2.1.3.-
   diphosphate(3-) + AMP + MONOMER0-4166 + phosphate ⇌ carbamoyl phosphate(2-) + EG10487-MONOMER + ATP  (intracellular)
   Genes: MetaCyc_GJJ8_2642_MONOMER

547. MNXR20784_i, EC 6.3.4.5
   H(+) + canavaninosuccinate + diphosphate(3-) + AMP ⇌ O-ureidohomoserine + ATP + L-aspartate(1-)  (intracellular)
   Genes: MetaCyc_GJJ8_969_MONOMER

548. N4-(beta-N-Acetyl-D-glucosaminyl)-L-asparagine amidohydrolase, EC 3.5.1.26
   H2O + N(4)-(beta-N-acetyl-D-glucosaminyl)-L-asparagine zwitterion ⇌ H(+) + N-acetyl-beta-D-glucosaminylamine + L-aspartate(1-)  (intracellular)
   Genes: MetaCyc_GJJ8_1375_MONOMER

549. MNXR62071_i, EC 2.7.7.19
   ATP + messenger RNA ⇌ diphosphate(3-) + messenger RNA  (intracellular)
   Genes: MetaCyc_GJJ8_2591_MONOMER

550. MNXR22261_i, EC 1.4.3.19
   H(+) + 2-iminoacetate + hydrogen peroxide ⇌ glycine + dioxygen  (intracellular)
   Genes: MetaCyc_GJJ8_2141_MONOMER

551. MNXR63891_i, EC 4.1.2.5
   2-amino-3-hydroxybutanoic acid ⇌ glycine + acetaldehyde  (intracellular)
   Genes: MetaCyc_GJJ8_1141_MONOMER

552. MNXR1047_i, EC 1.11.1.6
   2 H2O + acetaldehyde ⇌ hydrogen peroxide + ethanol  (intracellular)
   Genes: MetaCyc_GJJ8_2831_MONOMER

553. MNXR23435_i, EC 3.1.3.1
   ethanol + phosphate ⇌ ethyl phosphate(2-) + H2O  (intracellular)
   Genes: MetaCyc_GJJ8_538_MONOMER or MetaCyc_GJJ8_1269_MONOMER

554. MNXR37222_i, EC 2.5.1.61
   4 H(+) + H2O + 4 porphobilinogen(1-) ⇌ 4 H(+) + 4 NH4(+) + hydroxymethylbilane  (intracellular)
   Genes: MetaCyc_GJJ8_1926_MONOMER

555. MNXR32575_i, EC 4.2.1.75
   H2O + uroporphyrinogen III(8-) ⇌ hydroxymethylbilane  (intracellular)
   Genes: MetaCyc_GJJ8_1925_MONOMER

556. MNXR22505_i, EC 4.3.2.1
   L-canavanine + fumarate(2-) ⇌ canavaninosuccinate  (intracellular)
   Genes: MetaCyc_GJJ8_1658_MONOMER

557. MNXR9881_i, EC 3.6.1.5
   2 H2O + CTP(3-) ⇌ H(+) + 2 H(+) + CMP + 2 phosphate  (intracellular)

558. MNXR62631_i, EC 3.1.1.3
   H2O + a dietary all-trans-retinyl ester ⇌ oleate + all-trans-retinol  (intracellular)
   Genes: MetaCyc_GJJ8_783_MONOMER

559. MNXR22237_i, EC 3.1.1.1
   H2O + an all-trans-retinyl ester ⇌ oleate + all-trans-retinol  (intracellular)
   Genes: MetaCyc_GJJ8_423_MONOMER

560. R02508, EC 2.5.1.48
   H(+) + succinate(2-) + cystathionine ⇌ L-cysteine zwitterion + O-succinyl-L-homoserinate(1-)  (intracellular)
   Genes: Rmar_0184 or Rmar_1667